# Cardiolipin Biosynthesis CL(20:2(11Z,14Z)/14:0/20:3(11Z,14Z,17Z)/20:2(11Z,14Z)) (SMP0228951)

Organism: Homo sapiens
Category: Metabolite Pathway / Metabolic

## Summary
Cardiolipin (CL) is an important component of the inner mitochondrial membrane where it constitutes about 20% of the total lipid composition. It is essential for the optimal function of numerous enzymes that are involved in mitochondrial energy metabolism (Wikipedia). Cardiolipin biosynthesis occurs mainly in the mitochondria, but there also exists an alternative synthesis route for CDP-diacylglycerol that takes place in the endoplasmic reticulum. This second route may supplement this pathway. All membrane-localized enzymes are coloured dark green in the image. First, dihydroxyacetone phosphate (or glycerone phosphate) from glycolysis is used by the cytosolic enzyme glycerol-3-phosphate dehydrogenase [NAD(+)] to synthesize sn-glycerol 3-phosphate. Second, the mitochondrial outer membrane enzyme glycerol-3-phosphate acyltransferase esterifies an acyl-group to the sn-1 position of sn-glycerol 3-phosphate to form 1-acyl-sn-glycerol 3-phosphate (lysophosphatidic acid or LPA). Third, the enzyme 1-acyl-sn-glycerol-3-phosphate acyltransferase converts LPA into phosphatidic acid (PA or 1,2-diacyl-sn-glycerol 3-phosphate) by esterifying an acyl-group to the sn-2 position of the glycerol backbone. PA is then transferred to the inner mitochondrial membrane to continue cardiolipin synthesis. Fourth, magnesium-dependent phosphatidate cytidylyltransferase catalyzes the conversion of PA into CDP-diacylglycerol. Fifth, CDP-diacylglycerol--glycerol-3-phosphate 3-phosphatidyltransferase synthesizes phosphatidylglycerophosphate (PGP). Sixth, phosphatidylglycerophosphatase and protein-tyrosine phosphatase dephosphorylates PGP to form phosphatidylglycerol (PG). Last, cardiolipin synthase catalyzes the synthesis of cardiolipin by transferring a phosphatidyl group from a second CDP-diacylglycerol to PG. It requires a divalent metal cation cofactor.

## Reactions among these elements
1. Dihydroxyacetone phosphate + NADH => Glycerol 3-phosphate + NAD; catalyst: Glycerol-3-phosphate dehydrogenase [NAD(+)], cytoplasmic (GPD1)
2. Eicosadienoyl-CoA + Glycerol 3-phosphate => Coenzyme A + LysoPA(20:2(11Z,14Z)/0:0); catalyst: Glycerol-3-phosphate acyltransferase (GPAM)

## Proteins
Glycerol-3-phosphate dehydrogenase [NAD(+)], cytoplasmic (GPD1, P21695); 1-Acyl-sn-glycerol-3-phosphate acyltransferase epsilon (AGPAT5, Q9NUQ2); Phosphatidate cytidylyltransferase 2 (CDS2, O95674); CDP-diacylglycerol--glycerol-3-phosphate 3-phosphatidyltransferase, mitochondrial (PGS1, Q32NB8); Phosphatidylglycerophosphatase and protein-tyrosine phosphatase 1 (PTPMT1, Q8WUK0); Cardiolipin synthase (CRLS1, Q9UJA2); Glycerol-3-phosphate acyltransferase

## Genes in the diagram
GPAM

## Metabolites
Coenzyme A; Cytidine monophosphate; Cytidine triphosphate; Dihydroxyacetone phosphate; Eicosadienoyl-CoA; Glycerol 3-phosphate; Hydrogen Ion; LysoPA(20:2(11Z,14Z)/0:0); NAD; NADH; PA(20:2(11Z,14Z)/14:0); PG(16:0/16:0); Phosphate; Pyrophosphate; Tetradecanoyl-CoA ; Water

## References
PMID 16678169, PMID 21173190, PMID 22409430, PMID 16460752, PMID 24549054, PMID 7772607, PMID 14702039, PMID 17974005